# De Novo Triacylglycerol Biosynthesis TG(a-25:0/i-13:0/i-21:0) (SMP0110886, PW111929)

Organism: Bos taurus
Category: Metabolic
Propagated by homology from PW040217

## Reactions and transport
1. NADH + Dihydroxyacetone phosphate + Hydrogen Ion => NAD + Glycerol 3-phosphate; catalyst: Glycerol-3-phosphate dehydrogenase [NAD(+)], cytoplasmic (GPD1)
2. Anteisopentacosanoyl-CoA + Glycerol 3-phosphate => Coenzyme A + LPA(a-25:0/0:0); catalyst: Dihydroxyacetone phosphate acyltransferase (GNPAT)
3. Transport: LPA(a-25:0/0:0) [Mitochondrial Outer Membrane] => LPA(a-25:0/0:0) [Endoplasmic Reticulum Membrane]
4. LPA(a-25:0/0:0) + Isotridecanoyl-CoA => Coenzyme A + PA(a-25:0/i-13:0); catalyst: 1-acyl-sn-glycerol-3-phosphate acyltransferase alpha (AGPAT1)
5. Water + PA(a-25:0/i-13:0) => DG(a-25:0/i-13:0/0:0) + Phosphate; catalyst: Lipin 1 (LPIN1)
6. Isoheneicosanoyl-CoA + DG(a-25:0/i-13:0/0:0) => Coenzyme A + TG(a-25:0/i-13:0/i-21:0); catalyst: Diacylglycerol O-acyltransferase 1 (DGAT1)

## Linked pathways
Glycolysis via Dihydroxyacetone phosphate

## Proteins
Glycerol-3-phosphate dehydrogenase [NAD(+)], cytoplasmic (GPD1, Q5EA88); Dihydroxyacetone phosphate acyltransferase (GNPAT, A4IF87); Lipin 1 (LPIN1, E1BPE8); Diacylglycerol O-acyltransferase 1 (DGAT1, Q8MK44); 1-acyl-sn-glycerol-3-phosphate acyltransferase alpha (AGPAT1, Q95JH2)

## Metabolites
Anteisopentacosanoyl-CoA; Coenzyme A; DG(a-25:0/i-13:0/0:0); Dihydroxyacetone phosphate; Glycerol 3-phosphate; Hydrogen Ion; Isoheneicosanoyl-CoA; Isotridecanoyl-CoA; LPA(a-25:0/0:0); NAD; NADH; PA(a-25:0/i-13:0); Phosphate; TG(a-25:0/i-13:0/i-21:0); Water

## Description
A triglyceride (TG, triacylglycerol, TAG, or triacylglyceride) is an ester derived from glycerol and three fatty acids. Triglycerides are the main constituents of body fat in humans and other animals, as well as vegetable fat. They are also present in the blood to enable the bidirectional transference of adipose fat and blood glucose from the liver, and are a major component of human skin oils (Wikipedia). De novo biosynthesis of triglycerides is also known as the phosphatidic acid pathway, and it is mainly associated with the liver and adipose tissue. All membrane-localized enzymes are coloured dark green in the image. First, dihydroxyacetone phosphate (or glycerone phosphate) from glycolysis is used by the cytosolic enzyme glycerol-3-phosphate dehydrogenase [NAD(+)] to synthesize sn-glycerol 3-phosphate. Second, the mitochondrial outer membrane enzyme glycerol-3-phosphate acyltransferase esterifies an acyl-group to the sn-1 position of sn-glycerol 3-phosphate to form 1-acyl-sn-glycerol 3-phosphate (lysophosphatidic acid or LPA). The next three steps are localized to the endoplasmic reticulum membrane. The enzyme 1-acyl-sn-glycerol-3-phosphate acyltransferase converts LPA into phosphatidic acid (1,2-diacyl-sn-glycerol 3-phosphate) by esterifying an acyl-group to the sn-2 position of the glycerol backbone. Next, magnesium-dependent phosphatidate phosphatase catalyzes the conversion of phosphatidic acid into diacylglycerol. Last, the enzyme diacylglycerol O-acyltransferase synthesizes triacylglycerol from diacylglycerol and a fatty acyl-CoA.

## References
PMID 8944226